Citrate cycle (TCA cycle) in an organism or community that the file does not name
Subsystem of 1496.5993.PATRIC.KEGGprot.bhi (csbl/cdifficile_diet_interactions), a genome-scale metabolic model of an organism or community that the file does not name. It holds 5 reactions and 5 genes.
The model file names no subsystems; reactions are grouped by the subsystem or pathway that their identifiers have in BiGG, VMH, KEGG or MetaCyc, so a group may be only a fragment of its pathway.
Gene identifiers with a prefix, such as cdf:CD630_08330, appear to be sequence matches in KEGG and can belong to other species.

1. Aconitate Hydratase (rxn33231_c), EC 4.2.1.3, 4.2.1.4
   Citrate <-> H2O + cis-Aconitate  (cytosol)
   Genes: cdf:CD630_08330

2. Aconitate Hydratase, Cytoplasmic, Putative / Citrate Hydro-Lyase/Aconitase, Putative (rxn34304_c), EC 4.2.1.3
   cis-Aconitate + H2O <-> Isocitrate  (cytosol)
   Genes: cdf:CD630_08330

3. Fumarate Hydratase (rxn33856_c), EC 4.2.1.2
   L-Malate <-> H2O + Fumarate  (cytosol)
   Genes: cdf:CD630_10040 or cdf:CD630_10030

4. Complex_II (rxn30643_c), EC 1.3.5.1
   Succinate + Q <-> QH2 + Fumarate  (cytosol)
   Genes: abae:CL176_02520

5. Pyruvic Carboxylase (rxn28116_c), EC 6.4.1.1
   ATP + Pyruvate + H2CO3 -> ADP + Phosphate + Oxaloacetate + H+  (cytosol)
   Genes: cdf:CD630_00210